One subsystem of KBase model GCF_001953195.1, a genome-scale metabolic model of Acinetobacter soli: 15 reactions and 12 genes.
The model file names no subsystems; reactions are grouped by the subsystem or pathway that their identifiers have in BiGG, VMH, KEGG or MetaCyc, so a group may be only a fragment of its pathway.

- NADH + H+ + Dihydrobiopterin <-> NAD + Tetrahydrobiopterin in the cytosol. 5,6,7,8-tetrahydrobiopterin:NAD+ oxidoreductase (EC 1.5.1.34, 1.6.99.7), encoded by BEN76_RS05675. KEGG R01793.
- NADPH + H+ + Dihydrobiopterin <-> NADP + Tetrahydrobiopterin in the cytosol. 5,6,7,8-tetrahydrobiopterin:NADP+ oxidoreductase (EC 1.5.1.34), encoded by BEN76_RS05675. KEGG R01794.
- L-Glutamine + Chorismate <-> L-Glutamate + ADC in the cytosol. chorismate:L-glutamine aminotransferase (EC 2.6.1.85), encoded by BEN76_RS02335 or BEN76_RS02335 or BEN76_RS10190. KEGG R01716.
- ATP + L-Glutamate + Dihydropteroate -> ADP + Phosphate + H+ + Dihydrofolate in the cytosol. 7,8-dihydropteroate:L-glutamate ligase (ADP-forming) (EC 6.3.2.12, 6.3.2.17), encoded by BEN76_RS16125. KEGG R02237.
- ATP + L-Glutamate + Tetrahydrofolate -> ADP + Phosphate + H+ + THF-L-glutamate in the cytosol. Tetrahydrofolate:L-glutamate gamma-ligase (ADP-forming) (EC 6.3.2.17), encoded by BEN76_RS16125. KEGG R00942.
- ADC -> Pyruvate + H+ + ABEE in the cytosol. 4-amino-4-deoxychorismate pyruvate-lyase (EC 4.1.3.38), encoded by BEN76_RS01570. KEGG R05553.
- ABEE + 2-Amino-4-hydroxy-6-hydroxymethyl-7-8-dihydropteridinediphosphate -> PPi + H+ + Dihydropteroate in the cytosol. 2-amino-4-hydroxy-6-hydroxymethyl-7,8-dihydropteridine-diphosphate:4-aminobenzoate 2-amino-4-hydroxydihydropteridine-6-methenyltransferase (EC 2.5.1.15), encoded by BEN76_RS00760. KEGG R03067.
- ABEE + 6-hydroxymethyl dihydropterin <-> H2O + Dihydropteroate in the cytosol. 2-amino-4-hydroxy-6-hydroxymethyl-7,8-dihydropteridine:4-aminobenzoate 2-amino-4-hydroxydihydropteridine-6-methenyltransferase (EC 2.5.1.15), encoded by BEN76_RS00760. KEGG R03066.
- H2O + GTP -> Formamidopyrimidine nucleoside triphosphate in the cytosol. GTP 8,9-hydrolase (EC 3.5.4.16), encoded by BEN76_RS02300 or BEN76_RS04930. KEGG R00428.
- H2O + Formamidopyrimidine nucleoside triphosphate <-> Formate + H+ + 2,5-Diaminopyrimidine nucleoside triphosphate in the cytosol. formamidopyrimidine nucleoside triphosphate amidohydrolase (EC 3.5.4.16), encoded by BEN76_RS02300 or BEN76_RS04930. KEGG R05046.
- 2,5-Diaminopyrimidine nucleoside triphosphate <-> 2,5-Diamino-6-(5'-triphosphoryl-3',4'-trihydroxy-2'-oxopentyl)- amino-4-oxopyrimidine in the cytosol. 2,5-Diaminopyrimidine nucleoside triphosphate mutase (EC 3.5.4.16), encoded by BEN76_RS02300 or BEN76_RS04930. KEGG R05048.
- 2,5-Diamino-6-(5'-triphosphoryl-3',4'-trihydroxy-2'-oxopentyl)- amino-4-oxopyrimidine -> H2O + 7,8-Dihydroneopterin 3'-triphosphate in the cytosol. 2-Amino-4-hydroxy-6-(erythro-1,2,3-trihydroxypropyl) dihydropteridine triphosphate hydrolase (EC 3.5.4.16), encoded by BEN76_RS02300 or BEN76_RS04930. KEGG R04639.
- 3 H2O + 7,8-Dihydroneopterin 3'-triphosphate -> 3 Phosphate + 3 H+ + Dihydroneopterin in the cytosol. 2-Amino-4-hydroxy-6-(erythro-1,2,3-trihydroxypropyl) dihydropteridine triphosphate phosphohydrolase (alkaline optimum) (EC 3.1.3.1), encoded by BEN76_RS15545. KEGG R04620.
- Dihydroneopterin <-> Glycolaldehyde + 6-hydroxymethyl dihydropterin in the cytosol. 2-amino-4-hydroxy-6-(D-erythro-1,2,3-trihydroxypropyl)-7,8-dihydropteridine glycolaldehyde-lyase (EC 4.1.2.25), encoded by BEN76_RS02585. KEGG R03504.
- ATP + 6-hydroxymethyl dihydropterin <-> AMP + H+ + 2-Amino-4-hydroxy-6-hydroxymethyl-7-8-dihydropteridinediphosphate in the cytosol. ATP:2-amino-4-hydroxy-6-hydroxymethyl-7,8-dihydropteridine 6'-pyrophosphotransferase (EC 2.7.6.3), encoded by BEN76_RS10460 and BEN76_RS02590. KEGG R03503.

Genes: BEN76_RS00760, BEN76_RS02585, BEN76_RS02300, BEN76_RS04930, BEN76_RS10460, BEN76_RS02590, BEN76_RS15545, BEN76_RS05675, BEN76_RS01570, BEN76_RS02335, BEN76_RS10190, BEN76_RS16125

Subsystem: Folate biosynthesis